Histidine metabolism in Actinobacillus pleuropneumoniae serovar 13 str N273
Subsystem of AGORA2 Actinobacillus pleuropneumoniae serovar 13 str N273, a genome-scale metabolic model of Actinobacillus pleuropneumoniae serovar 13 str N273, version 2.01. It holds 14 reactions and 16 genes.

reaction | equation | compartment | EC | gene rule | PMID
ATPPRT: ATP phosphoribosyltransferase | ATP + 5-Phospho-alpha-D-ribose 1-diphosphate -> Diphosphate + 1-(5-Phosphoribosyl)-ATP | cytosol | 2.4.2.17 | 754262.3.2120_1.peg | -
PRATPP: phosphoribosyl-ATP pyrophosphatase | H2O + 1-(5-Phosphoribosyl)-ATP -> H+ + Diphosphate + 1-(5-Phosphoribosyl)-AMP | cytosol | 3.6.1.31 | 754262.3.2129_5_4.peg | -
PRAMPC: phosphoribosyl-AMP cyclohydrolase | H2O + 1-(5-Phosphoribosyl)-AMP -> 1-(5-Phosphoribosyl)-5-[(5-phosphoribosylamino)methylideneamino]imidazole-4-carboxamide | cytosol | 3.5.4.19 | 754262.3.2129_5_4.peg | -
PRMICI: 1-(5-phosphoribosyl)-5-[(5-phosphoribosylamino)methylideneamino)imidazole-4-carboxamide isomerase | 1-(5-Phosphoribosyl)-5-[(5-phosphoribosylamino)methylideneamino]imidazole-4-carboxamide <-> 5-[(5-phospho-1-deoxyribulos-1-ylamino)methylideneamino]-1-(5-phosphoribosyl)imidazole-4-carboxamide | cytosol | 5.3.1.16 | 754262.3.2127_6.peg | -
IG3PS: Imidazole-glycerol-3-phosphate synthase | L-glutamine + 5-[(5-phospho-1-deoxyribulos-1-ylamino)methylideneamino]-1-(5-phosphoribosyl)imidazole-4-carboxamide -> 5-Amino-1-(5-Phospho-D-ribosyl)imidazole-4-carboxamide + D-erythro-1-(Imidazol-4-yl)glycerol 3-phosphate + L-glutamate + H+ | cytosol | 2.4.2.- | 754262.3.2126_7.peg | -
IGPDH: imidazoleglycerol-phosphate dehydratase | D-erythro-1-(Imidazol-4-yl)glycerol 3-phosphate -> H2O + 3-(Imidazol-4-yl)-2-oxopropyl phosphate | cytosol | 4.2.1.19 | 754262.3.2124_11_8.peg | -
HSTPTr: Histidinol-phosphate aminotransferase (EC 2.6.1.9) | 2-Oxoglutarate + L-Histidinol phosphate <-> L-glutamate + 3-(Imidazol-4-yl)-2-oxopropyl phosphate | cytosol | 2.6.1.9 | 754262.3.2122_9.peg or 754262.3.2145_9.peg or 754262.3.762_9.peg | -
FGLU: formimidoylglutamase | N-Formimidoyl-L-glutamate + H2O + H+ -> Formamide + L-glutamate | cytosol | 3.5.3.8 | APPSER13_RS05075 | -
HISTP: histidinol-phosphatase | H2O + L-Histidinol phosphate -> L-Histidinol + phosphate | cytosol | 3.1.3.15 | 754262.3.2124_11_8.peg | -
HISTD: histidinol dehydrogenase | H2O + L-Histidinol + 2 NAD+ -> 3 H+ + L-histidine + 2 NADH | cytosol | 1.1.1.23 | 754262.3.2121_15.peg | -
HISDC: Histidine Decarboxylase | H+ + L-histidine -> CO2 + Histamine | cytosol | 4.1.1.22, 4.1.1.28 | WP_005619892.1 or APPSER13_RS01770 | -
HISTDOX: L-histidinol:NAD+ oxidoreductase | L-Histidinol + NAD+ <-> H+ + L-Histidinal + NADH | cytosol | - | (APPSER13_RS10650 or WP_005618455.1) or (WP_005618455.1 or APPSER13_RS10650) | -
HISTLOX: L-histidinal:NAD+ oxidoreductase | H2O + L-Histidinal + NAD+ -> 2 H+ + L-histidine + NADH | cytosol | - | (WP_005618455.1 or APPSER13_RS10650) or (WP_005618455.1 or APPSER13_RS10650) | -
IMACTD: Imidazole Acetaldeyde Dehydrogenase | H2O + imidazole-4-acetaldehyde + NAD+ -> 2 H+ + imidazol-4-ylacetate + NADH | cytosol | 1.2.1.3 | WP_005606122.1 or APPSER13_RS10605 | -